979627.3 (emmamglass/ProbioticsAndWomensHealth): Cysteine and methionine metabolism
Organism: Lachnoanaerobaculum orale
23 reactions and 23 genes.
The model file names no subsystems; reactions are grouped by the subsystem or pathway that their identifiers have in BiGG, VMH, KEGG or MetaCyc, so a group may be only a fragment of its pathway.
Gene identifiers with a prefix, such as lua:D4A81_01650, appear to be sequence matches in KEGG and can belong to other species.

1. L-Cystine L-Cysteine-Lyase (Deaminating) (rxn01735_c), EC 4.4.1.1, 4.4.1.8
   L-Cystine + H2O <=> Thiocysteine + NH3 + Pyruvate  (cytosol)
   Genes: lua:D4A81_01650 or clo:HMPREF0868_0274 or gog:C1280_22735

2. Homoserine O-Succinyltransferase (rxn33981_c), EC 2.3.1.46
   Succinyl-CoA + L-Homoserine => O-Succinyl-L-homoserine + CoA  (cytosol)
   Genes: lua:D4A81_02880

3. METBALT-RXN (rxn27994_c), EC 2.5.1.48, 4.3.1.-
   H2O + O-Succinyl-L-homoserine => NH3 + Succinate + H+ + 2-Oxobutyrate  (cytosol)
   Genes: lua:D4A81_01645

4. O-Succinylhomoserine (Thiol)-Lyase (rxn28045_c), EC 2.5.1.48, 4.2.99.9
   L-Cysteine + O-Succinyl-L-homoserine => Succinate + H+ + (2R)-2-azaniumyl-4-{[(2R)-2-azaniumyl-2-carboxylatoethyl]sulfanyl}butanoate  (cytosol)
   Genes: lua:D4A81_01645

5. Beta-cystathionase (rxn30634_c), EC 4.4.1.8
   (2R)-2-azaniumyl-4-{[(2R)-2-azaniumyl-2-carboxylatoethyl]sulfanyl}butanoate + H2O => NH3 + Pyruvate + Homocysteine  (cytosol)
   Genes: lua:D4A81_01650 or clo:HMPREF0868_0274

6. 5-Methyltetrahydrofolate:L-homocysteine S-methyltransferase (rxn35345_c), EC 2.1.1.13
   Homocysteine + 5-Methyltetrahydrofolate <=> L-Methionine + Tetrahydrofolate  (cytosol)
   Genes: pmo:Pmob_1792 or lua:D4A81_08345 or eel:EUBELI_01383 or daa:AKL17_2636

7. Methionine Adenosyltransferase (rxn28979_c), EC 2.5.1.6
   H2O + ATP + L-Methionine => Phosphate + PPi + S-Adenosyl-L-methionine + H+  (cytosol)
   Genes: lua:D4A81_04200

8. DNA (cytosine-5-)-methyltransferase (rxn35283_c), EC 2.1.1.37
   DNA cytosine + S-Adenosyl-L-methionine <=> DNA 5-methylcytosine + S-Adenosyl-homocysteine + H+  (cytosol)
   Genes: ebh:BSEPE_1405 or ank:AnaeK_3948

9. S-Adenosyl-L-homocysteine homocysteinylribohydrolase (rxn00143_c), EC 3.2.2.9
   H2O + S-Adenosyl-homocysteine <=> S-Ribosylhomocysteine + Adenine  (cytosol)
   Genes: lua:D4A81_00965

10. 5'-methylthioadenosine nucleosidase (rxn30734_c), EC 3.2.2.16, 3.2.2.9
   5-Methylthioadenosine + H2O <=> 5-Methylthio-D-ribose + Adenine  (cytosol)
   Genes: lua:D4A81_00965

11. S-(5-deoxy-D-ribos-5-yl)-L-homocysteine homocysteine-lyase[(4S)-4,5-dihydroxypentan-2,3-dione-forming] (rxn14169_c), EC 4.4.1.21
   S-Ribosylhomocysteine => N-(3-Oxododecanoyl)homoserine lactone + Homocysteine  (cytosol)
   Genes: lua:D4A81_00695

12. 2-keto-4-methylthiobutyrate transamination (rxn32249_c), EC 2.6.1.5, 2.6.1.57
   4-methylthio 2-oxobutyrate + L-Glutamate <=> 2-Oxoglutarate + L-Methionine  (cytosol)
   Genes: mdv:C5Q96_00430

13. L-Cysteate:2-oxoglutarate aminotransferase (rxn33740_c), EC 2.6.1.1
   L-Cysteate + 2-Oxoglutarate <=> 3-Sulfopyruvate + L-Glutamate  (cytosol)
   Genes: lua:D4A81_05795

14. 3-Sulfino-L-Alanine:2-Oxoglutarate Aminotransferase (rxn33295_c), EC 2.6.1.1
   3-Sulfinoalanine + 2-Oxoglutarate <=> 3-Sulfinopyruvate + L-Glutamate  (cytosol)
   Genes: lua:D4A81_05795

15. CGT (rxn34671_c), EC 2.6.1.1, 2.6.1.3
   L-Glutamate + Mercaptopyruvate <=> 2-Oxoglutarate + L-Cysteine  (cytosol)
   Genes: lua:D4A81_05795

16. L-Cysteine Hydrogen-Sulfide-Lyase (Deaminating; Pyruvate-Forming) (rxn33352_c), EC 4.1.99.1, 4.4.1.1, 4.4.1.28
   L-Cysteine + H2O => H2S + NH3 + Pyruvate + H+  (cytosol)
   Genes: lua:D4A81_01650 or clo:HMPREF0868_0274 or gog:C1280_22735

17. O-Acetyl-L-Homoserine:Hydrogen Sulfide S-(3-Amino-3-Carboxypropyl)Transferase (rxn35281_c), EC 2.5.1.49, 4.2.99.10
   O-Acetyl-L-homoserine + H2S => Acetate + Homocysteine  (cytosol)
   Genes: lua:D4A81_04955 or phar:NCTC13077_00807

18. Cysteine Synthase (rxn32343_c), EC 2.5.1.47, 2.5.1.65
   H2S + O-Acetyl-L-serine => Acetate + L-Cysteine  (cytosol)
   Genes: lua:D4A81_07930

19. O-Acetyl-L-Homoserine Succinate-Lyase (Adding Cysteine) (rxn33298_c), EC 2.5.1.48
   L-Cysteine + O-Acetyl-L-homoserine => Acetate + H+ + Cystathionine  (cytosol)
   Genes: lua:D4A81_01645

20. Acetyl-CoA:L-homoserine O-acetyltransferase (rxn01303_c), EC 2.3.1.31
   Acetyl-CoA + L-Homoserine => CoA + O-Acetyl-L-homoserine  (cytosol)
   Genes: lua:D4A81_02880

21. L-Serine hydro-lyase (deaminating) (rxn00426_c), EC 4.3.1.17
   L-Serine <=> Dehydroalanine + H2O  (cytosol)
   Genes: lua:D4A81_06150 or lua:D4A81_06155

22. 3-Mercaptolactate:NAD+ oxidoreductase (rxn02228_c), EC 1.1.1.27
   3-Mercaptolactate + NAD <=> Mercaptopyruvate + NADH + H+  (cytosol)
   Genes: lua:D4A81_03320

23. Serine Acetyltransferase (rxn27109_c), EC 2.3.1.30
   Acetyl-CoA + L-Serine <=> CoA + O-Acetyl-L-serine  (cytosol)
   Genes: lua:D4A81_02100

Genes: pmo:Pmob_1792, lua:D4A81_08345, eel:EUBELI_01383, daa:AKL17_2636, lua:D4A81_01650, clo:HMPREF0868_0274, gog:C1280_22735, lua:D4A81_04955, phar:NCTC13077_00807, lua:D4A81_02880, lua:D4A81_06150, lua:D4A81_06155, lua:D4A81_03320, lua:D4A81_04200, ebh:BSEPE_1405, ank:AnaeK_3948, lua:D4A81_00695, lua:D4A81_00965, lua:D4A81_01645, mdv:C5Q96_00430, lua:D4A81_02100, lua:D4A81_05795, lua:D4A81_07930